# Styrene degradation - Polaromonas sp. SP1
KEGG pathway pos00643
Organism: Polaromonas sp. SP1 (Prokaryotes > Bacteria > Betaproteobacteria > Polaromonas)
Genes are placed on KEGG's reference pathway by orthology. The organism may not use every step.
Class: Metabolism > Xenobiotics biodegradation and metabolism

[Reactions]
  Homogentisate => 4-Maleylacetoacetate. Homogentisate + Oxygen <=> 4-Maleylacetoacetate (R02519, EC 1.13.11.5). Catalysed by homogentisate 1,2-dioxygenase: DT070_17800.
  4-Maleylacetoacetate <=> 4-Fumarylacetoacetate (R03181, EC 5.2.1.2). Catalysed by maleylacetoacetate isomerase: maiA (DT070_19525).
  4-Fumarylacetoacetate => Fumarate + Acetoacetate. Acetoacetate + Fumarate <=> 4-Fumarylacetoacetate + H2O (R01364, EC 3.7.1.2). Catalysed by fumarylacetoacetase: fahA (DT070_17795); fumarylacetoacetate (FAA) hydrolase: DT070_04765.
  Acrylamide => Acrylic acid. Acrylic acid + Ammonia <=> Acrylamide + H2O (R05551, EC 3.5.1.4). Catalysed by amidase: DT070_01150.
  2-Phenylacetamide => Phenylacetic acid. 2-Phenylacetamide + H2O <=> Phenylacetic acid + Ammonia (R02540, EC 3.5.1.4). Catalysed by amidase: DT070_01150.
